Bile acid biosynthesis in Homo sapiens (part 2 of 2)
Subsystem of blankName (saracardoso/Metabolic_Models), a genome-scale metabolic model of Homo sapiens. It holds 230 reactions and 97 genes.

117. MAR01682, EC 1.14.13.15
   5beta-cholestane-3alpha,7alpha-diol + H+ + NADPH + O2 → 5beta-cholestane-3alpha,7alpha,26-triol + H2O + NADP+  (mitochondria)
   Genes: CYP27A1
   Evidence: PMID 1708392, 2019602, 9660774

118. MAR01685, EC 1.14.13.15
   5beta-cholestane-3alpha,7alpha,26-triol + NADP+ → 3alpha,7alpha-dihydroxy-5beta-cholestan-26-al + H+ + NADPH  (mitochondria)
   Genes: CYP27A1
   Evidence: PMID 1708392, 9660774

119. MAR01693, EC 1.14.13.15
   3alpha,7alpha-dihydroxy-5beta-cholestan-26-al + NADPH + O2 → 3alpha,7alpha-dihydroxy-5beta-cholestanate + H2O + NADP+  (mitochondria)
   Genes: CYP27A1
   Evidence: PMID 1708392, 9660774

120. RE1807M (MAR02891), EC 1.14.13.67
   3alpha,7alpha-dihydroxy-5beta-cholestan-26-al + H2O + NADP+ ⇌ 3alpha,7alpha-dihydroxy-5beta-cholestanate + 2 H+ + NADPH  (mitochondria)
   Genes: CYP27A1
   Evidence: PMID 9660774

121. RE1804M (MAR02885), EC 1.5.3.11
   5beta-cholestane-3alpha,7alpha,26-triol + NAD+ ⇌ 3alpha,7alpha-dihydroxy-5beta-cholestan-26-al + H+ + NADH  (mitochondria)
   Genes: CYP27A1
   Evidence: PMID 9660774

122. 5-Beta-Cytochrome P450, Family 27, Subfamily A, Polypeptide 1 (MAR01567), EC 1.14.13.15
   5beta-cholestane-3alpha,7alpha,26-triol + H+ + NADPH + O2 → 3alpha,7alpha-dihydroxy-5beta-cholestan-26-al + 2 H2O + NADP+  (mitochondria)
   Genes: CYP27A1

123. MAR01687, EC 1.14.15.15
   5beta-cholestane-3alpha,7alpha-diol + H+ + NADPH + O2 → 5beta-cholestane-3alpha,7alpha,27-triol + H2O + NADP+  (mitochondria)
   Genes: CYP27A1
   Evidence: PMID 11454857

124. MAR01689, EC 1.14.15.15
   5beta-cholestane-3alpha,7alpha,27-triol + NAD+ → 3alpha,7alpha-dihydroxy-5beta-cholestan-27-al + H+ + NADH  (mitochondria)
   Genes: CYP27A1
   Evidence: PMID 9660774

125. MAR01691, EC 1.14.13.15
   3alpha,7alpha-dihydroxy-5beta-cholestan-27-al + H2O + NADP+ → 3alpha,7alpha-dihydroxy-5beta-cholestanate + 2 H+ + NADPH  (mitochondria)
   Genes: CYP27A1
   Evidence: PMID 9660774

126. MAR01699, EC 6.2.1.28, 6.2.1.7
   3alpha,7alpha-dihydroxy-5beta-cholestanate + ATP + CoA → 25(R)DHCA-CoA + AMP + PPi  (endoplasmic reticulum)
   Genes: SLC27A5 or SLC27A2
   Evidence: PMID 10198260, 12543708, 3183523 Closed in the default model.

127. MAR01700, EC 6.2.1.28, 6.2.1.7
   3alpha,7alpha-dihydroxy-5beta-cholestanate + ATP + CoA → 25(R)DHCA-CoA + AMP + PPi  (peroxisome)
   Genes: SLC27A5 or SLC27A2
   Evidence: PMID 10198260, 12543708, 3183523

128. MAR01703, EC 5.1.99.4
   25(R)DHCA-CoA ⇌ 25(S)DHCA-CoA  (peroxisome)
   Genes: AMACR
   Evidence: PMID 7649182, 11060344, 10655068

129. MAR01704, EC 1.17.99.3
   25(S)DHCA-CoA + O2 → 3alpha,7alpha-dihydroxy-5beta-cholest-24-enoyl-CoA + H2O2  (peroxisome)
   Genes: ACOX2
   Evidence: PMID 8943006, 8387517

130. MAR01706, EC 4.2.1.107
   3alpha,7alpha-dihydroxy-5beta-cholest-24-enoyl-CoA + H2O → (24R,25R)3alpha,7alpha,24-trihydroxy-5beta-cholestanoyl-CoA  (peroxisome)
   Genes: ACAA1 and EHHADH and HSD17B4
   Evidence: PMID 8902629

131. MAR01708, EC 4.2.1.107
   (24R,25R)3alpha,7alpha,24-trihydroxy-5beta-cholestanoyl-CoA + NAD+ → 3alpha,7alpha-dihydroxy-24-oxo-5beta-cholestanoyl coa + H+ + NADH  (peroxisome)
   Genes: ACAA1 and EHHADH and HSD17B4
   Evidence: PMID 8902629

132. MAR01710, EC 2.3.1.176, 2.3.1.154
   3alpha,7alpha-dihydroxy-24-oxo-5beta-cholestanoyl coa + CoA → chenodeoxycholoyl-CoA + propanoyl-CoA  (peroxisome)
   Genes: ACAA1 or SCP2 or MYO5B
   Evidence: PMID 1703300, 10706581

133. MAR01720, EC 2.3.1.65
   chenodeoxycholoyl-CoA + taurine → CoA + taurochenodeoxycholate  (peroxisome)
   Genes: BAAT
   Evidence: PMID 12810727, 6884990 Closed in the default model.

134. Bile Acid Coenzyme A: Amino Acid N-Acyltransferase (MAR00085), EC 2.3.1.65
   chenodeoxycholoyl-CoA + glycine → CoA + glycochenodeoxycholate  (peroxisome)
   Genes: BAAT Closed in the default model.

135. Hydroxysteroid (17-Beta) Dehydrogenase 4 (MAR01456)
   (24R,25R)3alpha,7alpha,24-trihydroxy-5beta-cholestanoyl-CoA + 2 H+ + 2 NADPH + O2 → 3alpha,7alpha-dihydroxy-5beta-cholest-24-enoyl-CoA + 3 H2O + 2 NADP+  (peroxisome)
   Genes: HSD17B4

136. Acyl-Coenzyme A Oxidase 2, Branched Chain (MAR00059), EC 1.3.3.6
   3alpha,7alpha-dihydroxy-5beta-cholest-24-enoyl-CoA + FADH2 + 0.5 O2 → (24R,25R)3alpha,7alpha,24-trihydroxy-5beta-cholestanoyl-CoA + FAD  (peroxisome)
   Genes: ACOX2
   Evidence: PMID 11181649 Closed in the default model.

137. Peroxisomal Thiolase 2 (MAR01711), EC 2.7.7.4
   7 3alpha,7alpha-dihydroxy-5beta-cholest-24-enoyl-CoA + 3 CO2 + 8 CoA + 2 H2O → 8 propanoyl-CoA + 7 Chenodeoxyglycocholoyl Coenzyme A  (peroxisome)
   Genes: SCP2
   Evidence: PMID 1703300

138. Bile Acid Coenzyme A: Amino Acid N-Acyltransferase (MAR00084), EC 2.3.1.65
   glycine + Chenodeoxyglycocholoyl Coenzyme A → CoA + glycochenodeoxycholate  (peroxisome)
   Genes: BAAT

139. Alpha-Methylacyl Coenzyme A Racemase (Reductase) (MAR00069), EC 5.1.99.4
   25(R)DHCA-CoA + 0.5 O2 → 3alpha,7alpha-dihydroxy-5beta-cholest-24-enoyl-CoA + H2O  (peroxisome)
   Genes: AMACR

140. Propionyl Coenzyme A C2-Trimethyltridecanoyltransferase (MAR02953), EC 2.3.1.154
   25(R)DHCA-CoA + CoA + O2 → chenodeoxycholoyl-CoA + H2O + propanoyl-CoA  (peroxisome)
   Genes: SCP2
   Evidence: PMID 10706581

141. MAR01727, EC 6.2.1.7
   AMP + chenodeoxycholoyl-CoA + PPi ⇌ ATP + chenodiol + CoA  (endoplasmic reticulum)
   Genes: SLC27A5 or SLC27A2
   Evidence: PMID 10749848, 10884298, 15026425, 438652, 6173037

142. MAR01735, EC 1.14.13.98
   cholesterol + H+ + NADPH + O2 → 24-hydroxycholesterol + H2O + NADP+  (cytosol)
   Genes: CYP46A1
   Evidence: PMID 14640697, 10377398

143. MAR01737, EC 1.14.13.99
   24-hydroxycholesterol + H+ + NADPH + O2 → cholest-5-ene-3beta,7alpha,24(S)-triol + H2O + NADP+  (cytosol)
   Genes: CYP39A1
   Evidence: PMID 10748047

144. MAR01738, EC 1.1.1.181
   cholest-5-ene-3beta,7alpha,24(S)-triol + NAD+ → 4-cholesten-7alpha,24(S)-diol-3-one + H+ + NADH  (cytosol)
   Genes: HSD3B7
   Evidence: PMID 12679481, 11067870

145. MAR01739, EC 1.14.13.95
   4-cholesten-7alpha,24(S)-diol-3-one + H+ + NADPH + O2 → 4-cholesten-7alpha,12alpha,24(S)-triol-3-one + H2O + NADP+  (cytosol)
   Genes: CYP8B1
   Evidence: PMID 10051404

146. MAR01740, EC 1.3.1.3
   4-cholesten-7alpha,12alpha,24(S)-triol-3-one + H+ + NADPH → 5beta-cholestan-7alpha,12alpha,24(S)-triol-3-one + NADP+  (cytosol)
   Genes: AKR1D1
   Evidence: PMID 7508385

147. MAR01742, EC 1.1.1.50
   5beta-cholestan-7alpha,12alpha,24(S)-triol-3-one + H+ + NADPH → 5beta-cholestan-3alpha,7alpha,12alpha,24(S)-tetrol + NADP+  (cytosol)
   Genes: AKR1C4
   Evidence: PMID 11158055

148. MAR01741, EC 1.3.1.3
   4-cholesten-7alpha,24(S)-diol-3-one + H+ + NADPH → 5beta-cholestan-7alpha,24(S)-diol-3-one + NADP+  (cytosol)
   Genes: AKR1D1
   Evidence: PMID 7508385

149. MAR01743, EC 1.1.1.50
   5beta-cholestan-7alpha,24(S)-diol-3-one + H+ + NADPH → 5beta-cholestan-3alpha,7alpha,24(S)-triol + NADP+  (cytosol)
   Genes: AKR1C4
   Evidence: PMID 11158055

150. MAR01746, EC 1.14.13.15
   5beta-cholestan-3alpha,7alpha,12alpha,24(S)-tetrol + H+ + NADPH + O2 → 5beta-cholestan-3alpha,7alpha,12alpha,24(S),27-pentol + H2O + NADP+  (mitochondria)
   Genes: CYP27A1
   Evidence: PMID 1708392, 2019602, 9660774

151. MAR01748, EC 1.14.13.15
   5beta-cholestan-3alpha,7alpha,12alpha,24(S),27-pentol + H+ + NADPH + O2 → 3alpha,7alpha,12alpha,24(S)-tetrahydroxy-5beta-cholestan-27-al + 2 H2O + NADP+  (mitochondria)
   Genes: CYP27A1
   Evidence: PMID 1708392, 9660774

152. MAR01750, EC 1.14.13.15
   3alpha,7alpha,12alpha,24(S)-tetrahydroxy-5beta-cholestan-27-al + NADPH + O2 → H2O + NADP+ + tetraHCA  (mitochondria)
   Genes: CYP27A1
   Evidence: PMID 1708392, 9660774

153. MAR01747, EC 1.14.13.15
   5beta-cholestan-3alpha,7alpha,24(S)-triol + H+ + NADPH + O2 → 5beta-cholestan-3alpha,7alpha,24(S),27-tetrol + H2O + NADP+  (mitochondria)
   Genes: CYP27A1
   Evidence: PMID 1708392, 2019602, 9660774

154. MAR01749, EC 1.14.13.15
   5beta-cholestan-3alpha,7alpha,24(S),27-tetrol + H+ + NADPH + O2 → 3alpha,7alpha,24(S)-trihydroxy-5beta-cholestan-27-al + 2 H2O + NADP+  (mitochondria)
   Genes: CYP27A1
   Evidence: PMID 1708392, 9660774

155. MAR01751, EC 1.14.13.15
   3alpha,7alpha,24(S)-trihydroxy-5beta-cholestan-27-al + NADPH + O2 → 3,7,24THCA + H2O + NADP+  (mitochondria)
   Genes: CYP27A1
   Evidence: PMID 1708392, 9660774

156. MAR01754, EC 6.2.1.7
   ATP + CoA + tetraHCA → 25(R)TetraHCA-CoA + AMP + PPi  (cytosol)
   Genes: SLC27A5 or SLC27A2
   Evidence: PMID 10479480, 10749848, 11980911

157. MAR01756, EC 6.2.1.7
   3,7,24THCA + ATP + CoA → 3,7,24THCA-CoA + AMP + PPi  (cytosol)
   Genes: SLC27A5 or SLC27A2
   Evidence: PMID 10479480, 10749848, 11980911

158. MAR01760, EC 5.1.99.4
   25(R)TetraHCA-CoA → (24R,25R)3alpha,7alpha,12alpha,24-tetrahydroxy-5beta-cholestanoyl-CoA  (peroxisome)
   Genes: AMACR
   Evidence: PMID 7649182, 11060344, 10655068

159. MAR01761, EC 5.1.99.4
   3,7,24THCA-CoA → (24R,25R)3alpha,7alpha,24-trihydroxy-5beta-cholestanoyl-CoA  (peroxisome)
   Genes: AMACR
   Evidence: PMID 7649182, 11060344, 10655068

160. MAR01762, EC 1.14.13.15
   cholesterol + H+ + NADPH + O2 → 27-hydroxycholesterol + H2O + NADP+  (mitochondria)
   Genes: CYP27A1
   Evidence: PMID 1708392

161. MAR01765, EC 1.14.13.100
   27-hydroxycholesterol + H+ + NADPH + O2 → cholest-5-ene-3beta,7alpha,27-triol + H2O + NADP+  (cytosol)
   Genes: CYP7B1
   Evidence: PMID 10588945

162. MAR01766, EC 1.1.1.181
   cholest-5-ene-3beta,7alpha,27-triol + NAD+ → 4-cholesten-7alpha,27-diol-3-one + H+ + NADH  (cytosol)
   Genes: HSD3B7
   Evidence: PMID 12679481, 11067870

163. MAR01767, EC 1.14.13.95
   4-cholesten-7alpha,27-diol-3-one + H+ + NADPH + O2 → 4-cholesten-7alpha,12alpha,27-triol-3-one + H2O + NADP+  (cytosol)
   Genes: CYP8B1
   Evidence: PMID 10051404 Closed in the default model.

164. MAR01768, EC 1.3.1.3
   4-cholesten-7alpha,12alpha,27-triol-3-one + H+ + NADPH → 5beta-cholestan-7alpha,12alpha,27-triol-3-one + NADP+  (cytosol)
   Genes: AKR1D1
   Evidence: PMID 7508385 Closed in the default model.

165. MAR01770, EC 1.1.1.50
   5beta-cholestan-7alpha,12alpha,27-triol-3-one + H+ + NADPH → 5beta-cholestane-3alpha,7alpha,12alpha,26-tetrol + NADP+  (cytosol)
   Genes: AKR1C4
   Evidence: PMID 11158055 Closed in the default model.

166. MAR01769, EC 1.3.1.3
   4-cholesten-7alpha,27-diol-3-one + H+ + NADPH → 5beta-cholestan-7alpha,27-diol-3-one + NADP+  (cytosol)
   Genes: AKR1D1
   Evidence: PMID 7508385

167. MAR01771, EC 1.1.1.50
   5beta-cholestan-7alpha,27-diol-3-one + H+ + NADPH → 5beta-cholestane-3alpha,7alpha,26-triol + NADP+  (cytosol)
   Genes: AKR1C4
   Evidence: PMID 11158055

168. MAR01776, EC 1.14.99.38
   cholesterol + H+ + NADPH + O2 → 25-hydroxycholesterol + H2O + NADP+  (endoplasmic reticulum)
   Genes: CH25H
   Evidence: PMID 9852097

169. MAR01777, EC 1.14.13.100
   25-hydroxycholesterol + H+ + NADPH + O2 → cholest-5-ene-3beta,7alpha,25-triol + H2O + NADP+  (endoplasmic reticulum)
   Genes: CYP7B1
   Evidence: PMID 10588945

170. MAR01781, EC 1.14.99.38
   cholesterol + H+ + NADPH + O2 → 20-hydroxycholesterol + H2O + NADP+  (endoplasmic reticulum)
   Genes: CH25H
   Evidence: PMID 9852097

171. MAR01783, EC 1.1.1.145, 5.3.3.1
   20-hydroxycholesterol + NAD+ → 7alpha-hydroxycholest-4-en-3-one + H+ + NADH  (endoplasmic reticulum)
   Genes: HSD3B1 or HSD3B2
   Evidence: PMID 11067870, 11454857, 10599696, 1401999

172. MAR01784, EC 1.14.99.38
   cholesterol + H+ + NADPH + O2 → 26-hydroxycholesterol + H2O + NADP+  (mitochondria)
   Genes: CH25H
   Evidence: PMID 9852097

173. RE2814M (MAR03259), EC 3.5.1.14
   26-hydroxycholesterol + NAD+ ⇌ H+ + NADH + 7alpha-hydroxycholest-4-en-3-one  (mitochondria)

174. Steroid Delta-Isomerase (MAR02881), EC 5.3.3.1
   NAD+ + 20-hydroxycholesterol ⇌ H+ + NADH + 7alpha-hydroxycholest-4-en-3-one  (mitochondria)
   Genes: HSD3B1 or HSD3B2
   Evidence: PMID 10599696, 11067870, 11454857, 1401999

175. 3Alpha-Hydroxysteroid 3-Dehydrogenase (Si-Specific) (MAR02895), EC 1.1.1.50
   5beta-cholestane-3alpha,7alpha-diol + 2 NADP+ ⇌ 2 H+ + 2 NADPH + 7alpha-hydroxycholest-4-en-3-one  (mitochondria)
   Evidence: PMID 11454857

176. MAR01785, EC 1.14.99.38
   cholesterol + H+ + NADPH + O2 → 26-hydroxycholesterol + H2O + NADP+  (endoplasmic reticulum)
   Genes: CH25H
   Evidence: PMID 9852097

177. MAR01787
   26-hydroxycholesterol + NAD+ → 7alpha-hydroxycholest-4-en-3-one + H+ + NADH  (endoplasmic reticulum) Closed in the default model.

178. Oxysterol 7Alpha-Hydroxylase (MAR01574)
   26-hydroxycholesterol + H+ + NADPH + O2 → H2O + NADP+ + cholest-5-ene-3beta,7alpha,27-triol  (endoplasmic reticulum)
   Genes: CYP7B1

179. MAR01786, EC 1.14.99.38
   cholesterol + H+ + NADPH + O2 → 26-hydroxycholesterol + H2O + NADP+  (cytosol)
   Genes: CH25H
   Evidence: PMID 9852097

180. MAR01797, EC 1.14.13.-
   26-hydroxycholesterol + H+ + NADPH + O2 → cholest-5-ene-3beta,7alpha,27-triol + H2O + NADP+  (cytosol)
   Genes: CYP2E1 or CYP27A1
   Evidence: PMID 11181760, 11067870, 11454857 Closed in the default model.

181. MAR01810, EC 1.14.13.67
   5beta-cholestan-3alpha,7alpha,12alpha-triol + H+ + NADPH + O2 → 5beta-cholestane-3alpha,7alpha,12alpha,25-tetrol + H2O + NADP+  (endoplasmic reticulum)
   Genes: CYP3A4
   Evidence: PMID 11454857, 9931427, 10706592

182. MAR01811, EC 1.14.13.15
   5beta-cholestane-3alpha,7alpha,12alpha,25-tetrol + H+ + NADPH + O2 → 5beta-cholestane-3alpha,7alpha,12alpha,24s,25-pentol + H2O + NADP+  (endoplasmic reticulum)
   Genes: CYP27A1
   Evidence: PMID 11454857

183. MAR01813, EC 1.1.1.-
   3alpha,7alpha,12alpha,25-tetrahydroxy-5beta-cholestane-24-one + H+ + NADPH ⇌ 5beta-cholestane-3alpha,7alpha,12alpha,24s,25-pentol + NADP+  (endoplasmic reticulum)
   Genes: HSD17B14 or HSD3B7 or DHRS2 or HTATIP2 or RDH10 or MDH1B or RDH12 or CBR4 or CTBP1 or RDH13 or BDH2 or HSD11B1L or SDR9C7 or SDR16C5 or HSD11B2 or SDR42E2 or SDR42E1 or WWOX or AKR1C1 or ADH5 or AKR1B10 or HSD17B11 or AKR1C4 or HSD17B8 or AKR1B15 or RDH14
   Evidence: PMID 9931427, 10706592

184. MAR01831, EC 1.14.13.17
   cholate + H2O + NADP+ → 3alpha,12alpha-dihydroxy-5beta-cholanate + H+ + NADPH + O2  (endoplasmic reticulum)
   Genes: CYP7A1
   Evidence: PMID 12393855, 11344576 Closed in the default model.

185. MAR01833, EC 6.2.1.7
   3alpha,12alpha-dihydroxy-5beta-cholanate + ATP + CoA → AMP + deoxycholoyl-CoA + PPi  (endoplasmic reticulum)
   Genes: SLC27A5 or SLC27A2
   Evidence: PMID 6639941 Closed in the default model.

186. UDP-Glucuronosyltransferase (UGT) ER (deoxycholic acid) (MAR12188), EC 2.4.1.17
   3alpha,12alpha-dihydroxy-5beta-cholanate + UDP-glucuronate → UDP + Deoxycholic acid-24glucuronide, CDA-24G  (endoplasmic reticulum)
   Genes: UGT2B7 or UGT2A1
   Evidence: PMID 23756265, 21995321 Closed in the default model.

187. UDP-Glucuronosyltransferase (UGT) ER (deoxycholic acid) (MAR12192), EC 2.4.1.17
   3alpha,12alpha-dihydroxy-5beta-cholanate + UDP-glucuronate → UDP + Deoxycholic acid-3glucuronide, CDA-3G  (endoplasmic reticulum)
   Genes: UGT2B7 or UGT2A1
   Evidence: PMID 23756265, 21995321 Closed in the default model.

188. MAR01840, EC 1.14.13.95
   H+ + lithocholate + NADPH + O2 → 3alpha,12alpha-dihydroxy-5beta-cholanate + H2O + NADP+  (endoplasmic reticulum)
   Genes: CYP8B1
   Evidence: PMID 11980911 Closed in the default model.

189. MAR01842, EC 6.2.1.-, 2.3.1.65
   AMP + H+ + PPi + taurolithocholate → ATP + lithocholate + taurine  (peroxisome)
   Genes: BAAT
   Evidence: PMID 11980911, 11980911 Closed in the default model.

190. MAR01846, EC 2.8.2.14
   glycolithocholate + PAPS → H+ + PAP + sulfoglycolithocholate  (cytosol)
   Genes: SULT2A1

191. MAR03908, EC 1.13.11.20
   cysteine + O2 → 3-sulfinoalanine + 2 H+  (cytosol)
   Genes: CDO1
   Evidence: PMID 7524679

192. MAR03910, EC 4.1.1.15, 4.1.1.29
   3-sulfinoalanine + 2 H+ → CO2 + hypotaurine  (cytosol)
   Genes: GAD1 or GAD2 or CSAD
   Evidence: PMID 1516767, 6128735, 6956856 Closed in the default model.

193. MAR08063
   2 3-sulfinoalanine + 2 H+ + O2 → 2 L-cysteate  (cytosol) Closed in the default model.

194. MAR08065, EC 4.1.1.15, 4.1.1.29
   H+ + L-cysteate → CO2 + taurine  (cytosol)
   Genes: GAD1 or GAD2 or CSAD Closed in the default model.

195. MAR04679, EC 1.13.11.19
   cysteamine + O2 → H+ + hypotaurine  (cytosol)
   Genes: ADO
   Evidence: PMID 17153586, 17581819, 3657558

196. MAR08064
   2 3-sulfinoalanine + 2 H+ + O2 → 2 L-cysteate  (mitochondria)

197. Cytochrome P450, Family 46, Subfamily A, Polypeptide 1 (MAR01571)
   cholesterol + H+ + NADPH + O2 → H2O + NADP+ + 24-hydroxycholesterol  (endoplasmic reticulum)
   Genes: CYP46A1

198. Oxysterol 7-Alpha-Hydroxylase (MAR01569), EC 1.14.13.15
   H+ + NADPH + O2 + 24-hydroxycholesterol → H2O + NADP+ + cholest-5-ene-3beta,7alpha,24(S)-triol  (endoplasmic reticulum)
   Genes: CYP39A1

199. Formation of 7-Ketolithocholate (MAR10448)
   H+ + NADPH + O2 + Chenodeoxycholate → 2 H2O + NADP+ + 7-Ketolithocholate  (cytosol)
   Evidence: PMID 11344576, 6631218

200. Formation of Ursodeoxycholate (MAR10449)
   H+ + NADPH + 7-Ketolithocholate → NADP+ + ursodeoxycholate  (cytosol)
   Evidence: PMID 11344576, 6631218

201. Formation of Ursodeoxycholyl Coa (MAR10450)
   ATP + CoA + ursodeoxycholate → AMP + PPi + Ursodeoxycholyl Coenzyme A  (cytosol)
   Evidence: PMID 11344576, 6631218 Closed in the default model.

202. Ursodeoxycholic acid sulfotransferase (MAR12305), EC 2.8.2.14
   PAPS + ursodeoxycholate → H+ + PAP + Ursodeoxycholic acid 3-sulfate  (cytosol)
   Genes: SULT2A1
   Evidence: PMID 16949895, 19131563, 25210150

203. MAR10128
   ATP + CoA + ursodeoxycholate → AMP + PPi + ursodeoxycholoyl-CoA  (cytosol)

204. MAR10129
   H2O + ursodeoxycholoyl-CoA → CoA + H+ + ursodeoxycholate  (cytosol) Closed in the default model.

205. 3-dehydro-chenodehydroxycholic acid formation (MAR12146), EC 1.14.13.97
   H+ + NADPH + O2 + Chenodeoxycholate → 2 H2O + NADP+ + 3-Dehydrochenodeoxychollyc acid; 7oxo-3alpha-hydroxy-5beta-cholan-24-oic acid  (cytosol)
   Genes: CYP3A4
   Evidence: PMID 15708356, 17263554 Closed in the default model.

206. UDP-Glucuronosyltransferase (UGT) (cholic acid) (MAR12168), EC 2.4.1.17
   cholate + UDP-glucuronate → UDP + Cholic acid-24glucuronide, CA-24G  (endoplasmic reticulum)
   Genes: UGT2A1
   Evidence: PMID 10529008, 8244999, 21995321, 23756265 Closed in the default model.

207. UDP-Glucuronosyltransferase (UGT) cytosolic (chenodeoxycholic acid) (MAR12174), EC 2.4.1.17
   UDP-glucuronate + Chenodeoxycholate → UDP + Chenodeoxycholic acid-24glucuronide, CDCA-24G  (cytosol)
   Genes: UGT2A3 or UGT2A1 or UGT1A3
   Evidence: PMID 17058234, 23756265, 25210150 Closed in the default model.

208. UDP-Glucuronosyltransferase (UGT) (chenodeoxycholic acid) (MAR12175), EC 2.4.1.17
   UDP-glucuronate + Chenodeoxycholate → UDP + Chenodeoxycholic acid-24glucuronide, CDCA-24G  (endoplasmic reticulum)
   Genes: UGT2A3 or UGT2A1 or UGT1A3
   Evidence: PMID 17058234, 23756265, 25210150 Closed in the default model.

209. UDP-Glucuronosyltransferase (UGT) cytosolic (chenodeoxycholic acid) (MAR12178), EC 2.4.1.17
   UDP-glucuronate + Chenodeoxycholate → UDP + Chenodeoxycholic acid-3glucuronide, CDCA-3G  (cytosol)
   Genes: UGT2A3 or UGT2B7 or UGT2A1
   Evidence: PMID 17058234, 23756265, 25210150, 16749861, 10529008 Closed in the default model.

210. UDP-Glucuronosyltransferase (UGT) ER (chenodeoxycholic acid) (MAR12179), EC 2.4.1.17
   UDP-glucuronate + Chenodeoxycholate → UDP + Chenodeoxycholic acid-3glucuronide, CDCA-3G  (endoplasmic reticulum)
   Genes: UGT2A3 or UGT2B7 or UGT2A1
   Evidence: PMID 17058234, 23756265, 25210150, 16749861, 10529008 Closed in the default model.

211. Chenodeoxycholic acid 6alpha-hydroxylase (MAR12183), EC 1.14.13.97
   H+ + NADPH + O2 + Chenodeoxycholate → H2O + NADP+ + Hyocholic acid; gamma-Muricholate  (cytosol)
   Genes: CYP3A4
   Evidence: PMID 10216279, 17263554 Closed in the default model.

212. UDP-Glucuronosyltransferase (UGT) cytosolic (hyocholic acid) (MAR12246), EC 2.4.1.17
   UDP-glucuronate + Hyocholic acid; gamma-Muricholate → UDP + Hyocholic acid-24glucuronide, HCA-24G  (cytosol)
   Genes: UGT2A3 or UGT2B7 or UGT2A1
   Evidence: PMID 10529008, 8244999, 21995321, 23756265 Closed in the default model.

213. UDP-Glucuronosyltransferase (UGT) cytosolic (hyocholic acid) (MAR12250), EC 2.4.1.17
   UDP-glucuronate + Hyocholic acid; gamma-Muricholate → UDP + Hyocholic acid-6glucuronide, HCA-6G  (cytosol)
   Genes: UGT2B4 or UGT2B7
   Evidence: PMID 10529008, 8244999, 23756265 Closed in the default model.

214. UDP-Glucuronosyltransferase (UGT) (hyocholic acid) (MAR12247), EC 2.4.1.17
   UDP-glucuronate + Hyocholic acid; gamma-Muricholate → UDP + Hyocholic acid-24glucuronide, HCA-24G  (endoplasmic reticulum)
   Genes: UGT2A3 or UGT2B7 or UGT2A1
   Evidence: PMID 10529008, 8244999, 21995321, 23756265 Closed in the default model.

215. UDP-Glucuronosyltransferase (UGT) ER (hyocholic acid) (MAR12251), EC 2.4.1.17
   UDP-glucuronate + Hyocholic acid; gamma-Muricholate → UDP + Hyocholic acid-6glucuronide, HCA-6G  (endoplasmic reticulum)
   Genes: UGT2B4 or UGT2B7
   Evidence: PMID 10529008, 8244999, 23756265 Closed in the default model.

216. UDP-Glucuronosyltransferase (UGT) (hyodeoxycholic acid) (MAR12255), EC 2.4.1.17
   UDP-glucuronate + hyodeoxycholate → H+ + UDP + Hyodeoxycholic acid-24glucuronide, HDCA-24G  (endoplasmic reticulum)
   Genes: UGT2A3 or UGT2A1 or UGT1A3
   Evidence: PMID 10529008, 8244999, 21995321, 23756265 Closed in the default model.

217. UDP-Glucuronosyltransferase (UGT) ER (hyodeoxycholic acid) (MAR12259), EC 2.4.1.17
   UDP-glucuronate + hyodeoxycholate → H+ + UDP + Hyodeoxycholic acid-6glucuronide, HDCA-6G  (endoplasmic reticulum)
   Genes: UGT2A3 or UGT2B4 or UGT2B7 or UGT2A1
   Evidence: PMID 10529008, 8244999, 23756265 Closed in the default model.

218. UDP-Glucuronosyltransferase (UGT) ER (lithocholic acid) (MAR12273), EC 2.4.1.17
   lithocholate + UDP-glucuronate → UDP + Lithocholic acid-24glucuronide, CDCA-24G  (endoplasmic reticulum)
   Genes: UGT2A3 or UGT2B7 or UGT2A1 or UGT1A3
   Evidence: PMID 17058234, 23756265, 25210150 Closed in the default model.

219. UDP-Glucuronosyltransferase (UGT) ER (lithocholic acid) (MAR12277), EC 2.4.1.17
   lithocholate + UDP-glucuronate → UDP + Lithocholic acid-3glucuronide, CDCA-3G  (endoplasmic reticulum)
   Genes: UGT2A3 or UGT2B7 or UGT2A1
   Evidence: PMID 17058234, 23756265, 25210150, 16749861, 10529008, 21995321 Closed in the default model.

220. Taurodeoxycholic acid sulfotransferase (MAR12293), EC 2.8.2.14
   PAPS + taurodeoxycholate → H+ + PAP + Taurodeoxycholic acid 3-sulfate  (cytosol)
   Genes: SULT2A1
   Evidence: PMID 16949895, 19131563, 25210150 Closed in the default model.

221. MAR10080
   ATP + CoA + alpha-muricholic acid → AMP + PPi + alpha-muricholoyl-CoA  (cytosol)
   Evidence: PMID 17404808, 19498215 Closed in the default model.

222. MAR10092
   H2O + alpha-muricholoyl-CoA → CoA + H+ + alpha-muricholic acid  (cytosol)
   Evidence: PMID 12810727, 6884990 Closed in the default model.

223. MAR10094, EC 6.2.1.7
   ATP + CoA + beta-muricholic acid → AMP + PPi + beta-muricholoyl-CoA  (cytosol)
   Evidence: PMID 12810727, 6884990 Closed in the default model.

224. MAR10095
   H2O + beta-muricholoyl-CoA → CoA + H+ + beta-muricholic acid  (cytosol)
   Evidence: PMID 12810727, 6884990 Closed in the default model.

225. MAR10097, EC 6.2.1.7
   ATP + CoA + omega-muricholic acid → AMP + PPi + omega-muricholoyl-CoA  (cytosol)
   Evidence: PMID 12810727, 6884990

226. MAR10098
   H2O + omega-muricholoyl-CoA → CoA + H+ + omega-muricholic acid  (cytosol)
   Evidence: PMID 12810727, 6884990 Closed in the default model.

227. MAR10105, EC 6.2.1.7
   ATP + CoA + hyocholic acid → AMP + PPi + hyocholoyl-CoA  (cytosol)
   Evidence: PMID 12810727, 6884990

228. MAR10106
   H2O + hyocholoyl-CoA → CoA + H+ + hyocholic acid  (cytosol)
   Evidence: PMID 12810727, 6884990 Closed in the default model.

229. MAR10111, EC 6.2.1.7
   ATP + CoA + dehydrocholic acid → AMP + PPi + dehydrocholoyl-CoA  (cytosol)
   Evidence: PMID 12810727, 6884990

230. MAR10112
   H2O + dehydrocholoyl-CoA → CoA + H+ + dehydrocholic acid  (cytosol)
   Evidence: PMID 12810727, 6884990 Closed in the default model.